Cardiolipin Biosynthesis CL(10:0/i-15:0/20:0/i-21:0) (SMP0181481, PW183173)

Organism: Homo sapiens
Category: Metabolite Pathway / Metabolic

Description:
Cardiolipin (CL) is an important component of the inner mitochondrial membrane where it constitutes about 20% of the total lipid composition. It is essential for the optimal function of numerous enzymes that are involved in mitochondrial energy metabolism (Wikipedia). Cardiolipin biosynthesis occurs mainly in the mitochondria, but there also exists an alternative synthesis route for CDP-diacylglycerol that takes place in the endoplasmic reticulum. This second route may supplement this pathway. All membrane-localized enzymes are coloured dark green in the image. First, dihydroxyacetone phosphate (or glycerone phosphate) from glycolysis is used by the cytosolic enzyme glycerol-3-phosphate dehydrogenase [NAD(+)] to synthesize sn-glycerol 3-phosphate. Second, the mitochondrial outer membrane enzyme glycerol-3-phosphate acyltransferase esterifies an acyl-group to the sn-1 position of sn-glycerol 3-phosphate to form 1-acyl-sn-glycerol 3-phosphate (lysophosphatidic acid or LPA). Third, the enzyme 1-acyl-sn-glycerol-3-phosphate acyltransferase converts LPA into phosphatidic acid (PA or 1,2-diacyl-sn-glycerol 3-phosphate) by esterifying an acyl-group to the sn-2 position of the glycerol backbone. PA is then transferred to the inner mitochondrial membrane to continue cardiolipin synthesis. Fourth, magnesium-dependent phosphatidate cytidylyltransferase catalyzes the conversion of PA into CDP-diacylglycerol. Fifth, CDP-diacylglycerol--glycerol-3-phosphate 3-phosphatidyltransferase synthesizes phosphatidylglycerophosphate (PGP). Sixth, phosphatidylglycerophosphatase and protein-tyrosine phosphatase dephosphorylates PGP to form phosphatidylglycerol (PG). Last, cardiolipin synthase catalyzes the synthesis of cardiolipin by transferring a phosphatidyl group from a second CDP-diacylglycerol to PG. It requires a divalent metal cation cofactor.

References:
PMID 16678169, PMID 21173190, PMID 22409430, PMID 18238778, PMID 16460752, PMID 24549054, PMID 7772607, PMID 14702039, PMID 17974005